Cardiolipin Biosynthesis CL(22:5(7Z,10Z,13Z,16Z,19Z)/14:0/22:5(4Z,7Z,10Z,13Z,16Z)/22:5(7Z,10Z,13Z,16Z,19Z)) (SMP0229907)

Organism: Homo sapiens
Category: Metabolite Pathway / Metabolic

Description
Cardiolipin (CL) is an important component of the inner mitochondrial membrane where it constitutes about 20% of the total lipid composition. It is essential for the optimal function of numerous enzymes that are involved in mitochondrial energy metabolism (Wikipedia). Cardiolipin biosynthesis occurs mainly in the mitochondria, but there also exists an alternative synthesis route for CDP-diacylglycerol that takes place in the endoplasmic reticulum. This second route may supplement this pathway. All membrane-localized enzymes are coloured dark green in the image. First, dihydroxyacetone phosphate (or glycerone phosphate) from glycolysis is used by the cytosolic enzyme glycerol-3-phosphate dehydrogenase [NAD(+)] to synthesize sn-glycerol 3-phosphate. Second, the mitochondrial outer membrane enzyme glycerol-3-phosphate acyltransferase esterifies an acyl-group to the sn-1 position of sn-glycerol 3-phosphate to form 1-acyl-sn-glycerol 3-phosphate (lysophosphatidic acid or LPA). Third, the enzyme 1-acyl-sn-glycerol-3-phosphate acyltransferase converts LPA into phosphatidic acid (PA or 1,2-diacyl-sn-glycerol 3-phosphate) by esterifying an acyl-group to the sn-2 position of the glycerol backbone. PA is then transferred to the inner mitochondrial membrane to continue cardiolipin synthesis. Fourth, magnesium-dependent phosphatidate cytidylyltransferase catalyzes the conversion of PA into CDP-diacylglycerol. Fifth, CDP-diacylglycerol--glycerol-3-phosphate 3-phosphatidyltransferase synthesizes phosphatidylglycerophosphate (PGP). Sixth, phosphatidylglycerophosphatase and protein-tyrosine phosphatase dephosphorylates PGP to form phosphatidylglycerol (PG). Last, cardiolipin synthase catalyzes the synthesis of cardiolipin by transferring a phosphatidyl group from a second CDP-diacylglycerol to PG. It requires a divalent metal cation cofactor.

Reactions among these elements
1. Dihydroxyacetone phosphate + NADH => Glycerol 3-phosphate + NAD; catalyst: Glycerol-3-phosphate dehydrogenase [NAD(+)], cytoplasmic (GPD1)
2. Clupanodonoyl-CoA + Glycerol 3-phosphate => Coenzyme A + LysoPA(22:5(7Z,10Z,13Z,16Z,19Z)/0:0); catalyst: Glycerol-3-phosphate acyltransferase (GPAM)

Proteins
Glycerol-3-phosphate dehydrogenase [NAD(+)], cytoplasmic (GPD1, P21695); 1-Acyl-sn-glycerol-3-phosphate acyltransferase epsilon (AGPAT5, Q9NUQ2); Phosphatidate cytidylyltransferase 2 (CDS2, O95674); CDP-diacylglycerol--glycerol-3-phosphate 3-phosphatidyltransferase, mitochondrial (PGS1, Q32NB8); Phosphatidylglycerophosphatase and protein-tyrosine phosphatase 1 (PTPMT1, Q8WUK0); Cardiolipin synthase (CRLS1, Q9UJA2); Glycerol-3-phosphate acyltransferase

Genes in the diagram
GPAM

Metabolites
CDP-DG(22:5(4Z,7Z,10Z,13Z,16Z)/22:5(7Z,10Z,13Z,16Z,19Z)); Clupanodonoyl-CoA; Coenzyme A; Cytidine monophosphate; Cytidine triphosphate; Dihydroxyacetone phosphate; Glycerol 3-phosphate; Hydrogen Ion; LysoPA(22:5(7Z,10Z,13Z,16Z,19Z)/0:0); NAD; NADH; PA(22:5(7Z,10Z,13Z,16Z,19Z)/14:0); PG(16:0/16:0); Phosphate; Pyrophosphate; Tetradecanoyl-CoA ; Water

References
PMID 16678169, PMID 21173190, PMID 22409430, PMID 18238778, PMID 16460752, PMID 24549054, PMID 7772607, PMID 14702039, PMID 17974005